Pathway: Biosynthesis of cofactors - Stygiolobus azoricus
KEGG pathway sazo01240
Organism: Stygiolobus azoricus (Prokaryotes > Archaea > Thermoproteota > Stygiolobus)
Derived from the reference map by orthology, which does not show that the pathway is active here.
Class: Pathway map

De novo pyrimidine biosynthesis, glutamine (+ PRPP) => UMP (module M00051, complete in this genome)
1) L-Glutamine => Carbamoyl phosphate. 2 ATP + L-Glutamine + HCO3- + H2O <=> 2 ADP + Orthophosphate + L-Glutamate + Carbamoyl phosphate (R00575, EC 6.3.5.5). Catalysed by carbamoyl-phosphate synthase large subunit: carB (D1868_05490); carbamoyl-phosphate synthase small subunit: carA (D1868_05485).
2) Carbamoyl phosphate => N-Carbamoyl-L-aspartate. Carbamoyl phosphate + L-Aspartate <=> Orthophosphate + N-Carbamoyl-L-aspartate (R01397, EC 2.1.3.2). Catalysed by aspartate carbamoyltransferase catalytic subunit: pyrB (D1868_05360); aspartate carbamoyltransferase regulatory subunit: D1868_05355.
3) N-Carbamoyl-L-aspartate => (S)-Dihydroorotate. (S)-Dihydroorotate + H2O <=> N-Carbamoyl-L-aspartate (R01993, EC 3.5.2.3). Catalysed by dihydroorotase: D1868_05345.
4) (S)-Dihydroorotate => Orotate. (S)-Dihydroorotate + Fumarate <=> Orotate + Succinate (R01867, EC 1.3.98.1). Catalysed by dihydroorotate dehydrogenase (fumarate): D1868_05340.
5) Orotate + 5-Phospho-alpha-D-ribose 1-diphosphate => Orotidine 5'-phosphate. Orotidine 5'-phosphate + Diphosphate <=> Orotate + 5-Phospho-alpha-D-ribose 1-diphosphate (R01870, EC 2.4.2.10). Catalysed by orotate phosphoribosyltransferase: D1868_05365.
6) Orotidine 5'-phosphate => UMP. Orotidine 5'-phosphate <=> UMP + CO2 (R00965, EC 4.1.1.23). Catalysed by orotidine-5'-phosphate decarboxylase: D1868_05370.

Pyrimidine ribonucleotide biosynthesis, UMP => UDP/UTP,CDP/CTP (module M00052, complete in this genome)
1) UMP <=> UDP. ATP + UMP <=> ADP + UDP (R00158, EC 2.7.4.22). Catalysed by uridylate kinase: D1868_04295.
2) UDP <=> UTP. ATP + UDP <=> ADP + UTP (R00156, EC 2.7.4.6). Catalysed by nucleoside-diphosphate kinase: D1868_01715.
3) UTP => CTP. ATP + UTP + Ammonia <=> ADP + Orthophosphate + CTP (R00571, EC 6.3.4.2). Catalysed by CTP synthase: D1868_00965. Alternatively: ATP + UTP + L-Glutamine + H2O <=> ADP + Orthophosphate + CTP + L-Glutamate (R00573, EC 6.3.4.2). Catalysed by CTP synthase: D1868_00965.
4) CTP <=> CDP. ATP + CDP <=> ADP + CTP (R00570, EC 2.7.4.6). Catalysed by nucleoside-diphosphate kinase: D1868_01715.

Molybdenum cofactor biosynthesis, GTP => molybdenum cofactor (module M00880, complete in this genome)
1) GTP => (8S)-3',8-Cyclo-7,8-dihydroguanosine 5'-triphosphate. GTP + S-Adenosyl-L-methionine + Reduced acceptor <=> (8S)-3',8-Cyclo-7,8-dihydroguanosine 5'-triphosphate + 5'-Deoxyadenosine + L-Methionine + Acceptor (R09394, EC 4.1.99.22). Catalysed by GTP 3',8-cyclase: moaA (D1868_02915).
2) (8S)-3',8-Cyclo-7,8-dihydroguanosine 5'-triphosphate => Precursor Z. (8S)-3',8-Cyclo-7,8-dihydroguanosine 5'-triphosphate + H2O <=> Precursor Z + Diphosphate (R11372, EC 4.6.1.17). Catalysed by cyclic pyranopterin monophosphate synthase: moaC (D1868_01485).
3) Precursor Z => Molybdopterin. Precursor Z + 2 Thiocarboxy-[sulfur-carrier protein] <=> Molybdopterin + 2 Sulfur-carrier protein (R09395, EC 2.8.1.12). Catalysed by MoaE-MoaD fusion protein: D1868_10225.
4) Molybdopterin => Adenylated molybdopterin. ATP + Molybdopterin <=> Diphosphate + Adenylated molybdopterin (R09726, EC 2.7.7.75). Catalysed by molybdopterin adenylyltransferase: D1868_08440.
5) Adenylated molybdopterin => Molybdoenzyme molybdenum cofactor. Adenylated molybdopterin + Molybdate <=> Molybdoenzyme molybdenum cofactor + AMP + H2O (R09735, EC 2.10.1.1). Catalysed by molybdopterin molybdotransferase: D1868_09725.

Thiamine biosynthesis, archaea, AIR (+ NAD+) => TMP/TPP (module M00896, complete in this genome)
1) Glycine + NAD+ => ADP-5-ethyl-4-methylthiazole-2-carboxylate. NAD+ + Glycine + Hydrogen sulfide <=> Nicotinamide + ADP-5-ethyl-4-methylthiazole-2-carboxylate + 3 H2O (R12026, EC 2.4.2.59). Catalysed by sulfide-dependent adenosine diphosphate thiazole synthase: D1868_02625.
2) ADP-5-ethyl-4-methylthiazole-2-carboxylate => 2-(2-Carboxy-4-methylthiazol-5-yl)ethyl phosphate. Reaction R10711. No gene is listed for this step.
3) New starting compound: Aminoimidazole ribotide => 4-Amino-2-methyl-5-(phosphooxymethyl)pyrimidine. Aminoimidazole ribotide + S-Adenosyl-L-methionine <=> 4-Amino-2-methyl-5-(phosphooxymethyl)pyrimidine + 5'-Deoxyadenosine + L-Methionine + Formate + CO (R03472, EC 4.1.99.17). Catalysed by phosphomethylpyrimidine synthase: thiC (D1868_10100).
4) 4-Amino-2-methyl-5-(phosphooxymethyl)pyrimidine => 4-Amino-5-hydroxymethyl-2-methylpyrimidine diphosphate. ATP + 4-Amino-2-methyl-5-(phosphooxymethyl)pyrimidine <=> ADP + 4-Amino-5-hydroxymethyl-2-methylpyrimidine diphosphate (R04509, EC 2.7.4.7). Catalysed by hydroxymethylpyrimidine kinase / phosphomethylpyrimidine kinase / thiamine-phosphate diphosphorylase: thiD (D1868_10230).
5) 4-Amino-5-hydroxymethyl-2-methylpyrimidine diphosphate + 2-(2-Carboxy-4-methylthiazol-5-yl)ethyl phosphate => Thiamin monophosphate. 4-Amino-5-hydroxymethyl-2-methylpyrimidine diphosphate + 2-(2-Carboxy-4-methylthiazol-5-yl)ethyl phosphate <=> Thiamin monophosphate + Diphosphate + CO2 (R10712, EC 2.5.1.3). Catalysed by hydroxymethylpyrimidine kinase / phosphomethylpyrimidine kinase / thiamine-phosphate diphosphorylase: thiD; thiamine-phosphate diphosphorylase: D1868_08915.
6) Thiamin monophosphate => Thiamin diphosphate. ATP + Thiamin monophosphate <=> ADP + Thiamin diphosphate (R00617, EC 2.7.4.16). Catalysed by thiamine-monophosphate kinase: D1868_01765.

Adenine ribonucleotide biosynthesis, IMP => ADP,ATP (module M00049, complete in this genome)
1) IMP => N6-(1,2-Dicarboxyethyl)-AMP. GTP + IMP + L-Aspartate <=> GDP + Orthophosphate + N6-(1,2-Dicarboxyethyl)-AMP (R01135, EC 6.3.4.4). Catalysed by adenylosuccinate synthase: D1868_01790.
2) N6-(1,2-Dicarboxyethyl)-AMP => AMP. N6-(1,2-Dicarboxyethyl)-AMP <=> Fumarate + AMP (R01083, EC 4.3.2.2). Catalysed by adenylosuccinate lyase: D1868_01775.
3) AMP => ADP. ATP + AMP <=> 2 ADP (R00127, EC 2.7.4.3). Catalysed by adenylate kinase: D1868_02345; adenylate kinase: D1868_02810.
4) ADP => ATP. ATP + NDP <=> ADP + Nucleoside triphosphate (R00331, EC 2.7.4.6). Catalysed by nucleoside-diphosphate kinase: D1868_01715.

Cobalamin biosynthesis, anaerobic, uroporphyrinogen III => sirohydrochlorin => cobyrinate a,c-diamide (module M00924, partly present)
1) Uroporphyrinogen III => Precorrin 2. 2 S-Adenosyl-L-methionine + Uroporphyrinogen III <=> 2 S-Adenosyl-L-homocysteine + Precorrin 2 (R03194, EC 2.1.1.107). Catalysed by uroporphyrin-III C-methyltransferase: cobA (D1868_08055).
2) Precorrin 2 => Sirohydrochlorin. Precorrin 2 + NAD+ <=> Sirohydrochlorin + NADH + H+ (R03947, EC 1.3.1.76). Catalysed by precorrin-2 dehydrogenase: D1868_00845.
3) Sirohydrochlorin => Cobalt-sirohydrochlorin. Sirohydrochlorin + Cobalt ion <=> Cobalt-sirohydrochlorin + 2 H+ (R05807, EC 4.99.1.3). Catalysed by sirohydrochlorin cobaltochelatase: D1868_02505.
4) Cobalt-sirohydrochlorin => Cobalt-factor III. Cobalt-sirohydrochlorin + S-Adenosyl-L-methionine <=> Cobalt-factor III + S-Adenosyl-L-homocysteine (R05808, EC 2.1.1.151). Catalysed by precorrin-2/cobalt-factor-2 C20-methyltransferase: D1868_03585.
5) Cobalt-factor III => Cobalt-precorrin 4. S-Adenosyl-L-methionine + Cobalt-factor III + Reduced acceptor <=> S-Adenosyl-L-homocysteine + Cobalt-precorrin 4 + Acceptor (R11580, EC 2.1.1.272). Catalysed by precorrin-3B C17-methyltransferase / cobalt-factor III methyltransferase: D1868_03600.
6) Cobalt-precorrin 4 => Cobalt-precorrin 5A. Cobalt-precorrin 4 + S-Adenosyl-L-methionine <=> Cobalt-precorrin 5A + S-Adenosyl-L-homocysteine (R05810, EC 2.1.1.271). Catalysed by precorrin-4/cobalt-precorrin-4 C11-methyltransferase: cobM (D1868_03580).
7) Cobalt-precorrin 5A => Cobalt-precorrin 5B. Cobalt-precorrin 5A + H2O <=> Cobalt-precorrin 5B + Acetaldehyde (R07772, EC 3.7.1.12). Catalysed by cobalt-precorrin 5A hydrolase: cbiG (D1868_03615), D1868_08965.
8) Cobalt-precorrin 5B => Cobalt-precorrin 6. Cobalt-precorrin 5B + S-Adenosyl-L-methionine <=> Cobalt-precorrin 6 + S-Adenosyl-L-homocysteine (R07773, EC 2.1.1.195). Catalysed by cobalt-precorrin-5B (C1)-methyltransferase: D1868_03595.
9) Cobalt-precorrin 6 => Cobalt-dihydro-precorrin 6. Reaction R05812. No gene is listed for this step.
10) Cobalt-dihydro-precorrin 6 => Cobalt-precorrin 7. Cobalt-dihydro-precorrin 6 + S-Adenosyl-L-methionine <=> Cobalt-precorrin 7 + S-Adenosyl-L-homocysteine + CO2 (R07774, EC 2.1.1.196). Catalysed by cobalt-precorrin-6B (C15)-methyltransferase: cbiT (D1868_03590).
11) Cobalt-precorrin 7 => Cobalt-precorrin 8. Cobalt-precorrin 7 + S-Adenosyl-L-methionine <=> Cobalt-precorrin 8 + S-Adenosyl-L-homocysteine (R07775, EC 2.1.1.289). Catalysed by cobalt-precorrin-7 (C5)-methyltransferase: D1868_03610.
12) Cobalt-precorrin 8 <=> Cobyrinate (R05814, EC 5.4.99.60). Catalysed by precorrin-8X/cobalt-precorrin-8 methylmutase: D1868_03605.
13) Cobyrinate => Cob(II)yrinate a,c diamide. Cobyrinate + 2 L-Glutamine + 2 ATP + 2 H2O <=> Cob(II)yrinate a,c diamide + 2 L-Glutamate + 2 ADP + 2 Orthophosphate (R05815, EC 6.3.5.11). Catalysed by cobyrinic acid a,c-diamide synthase: D1868_02480.

Siroheme biosynthesis, glutamyl-tRNA => siroheme (module M00846, partly present)
1) L-Glutamyl-tRNA(Glu) => (S)-4-Amino-5-oxopentanoate. L-Glutamyl-tRNA(Glu) + NADPH + H+ <=> (S)-4-Amino-5-oxopentanoate + tRNA(Glu) + NADP+ (R04109, EC 1.2.1.70). Catalysed by glutamyl-tRNA reductase: D1868_00850.
2) (S)-4-Amino-5-oxopentanoate => 5-Aminolevulinate. 5-Aminolevulinate <=> (S)-4-Amino-5-oxopentanoate (R02272, EC 5.4.3.8). Catalysed by glutamate-1-semialdehyde 2,1-aminomutase: hemL (D1868_00860), D1868_06075.
3) 5-Aminolevulinate => Porphobilinogen. 2 5-Aminolevulinate <=> Porphobilinogen + 2 H2O (R00036, EC 4.2.1.24). Catalysed by porphobilinogen synthase: hemB (D1868_00855).
4) Porphobilinogen => Hydroxymethylbilane. 4 Porphobilinogen + H2O <=> Hydroxymethylbilane + 4 Ammonia (R00084, EC 2.5.1.61). Catalysed by hydroxymethylbilane synthase: hemC (D1868_00865).
5) Hydroxymethylbilane => Uroporphyrinogen III. Hydroxymethylbilane <=> Uroporphyrinogen III + H2O (R03165, EC 4.2.1.75). Catalysed by uroporphyrinogen-III synthase: D1868_00870.
6) Uroporphyrinogen III => Precorrin 2. Reaction R03194 (cobA), as in step 1 of module M00924.
7) Precorrin 2 => Sirohydrochlorin. Reaction R03947 (D1868_00845), as in step 2 of module M00924.
8) Sirohydrochlorin => Siroheme. Reaction R02864. No gene is listed for this step.

Cobalamin biosynthesis, aerobic, uroporphyrinogen III => precorrin 2 => cobyrinate a,c-diamide (module M00925, partly present)
1) Uroporphyrinogen III => Precorrin 2. Reaction R03194 (cobA), as in step 1 of module M00924.
2) Precorrin 2 => Precorrin 3A. S-Adenosyl-L-methionine + Precorrin 2 <=> S-Adenosyl-L-homocysteine + Precorrin 3A + H+ (R03948, EC 2.1.1.130). Catalysed by precorrin-2/cobalt-factor-2 C20-methyltransferase: D1868_03585.
3) Precorrin 3A => Precorrin 3B. Reaction R05217. No gene is listed for this step.
4) Precorrin 3B => Precorrin 4. S-Adenosyl-L-methionine + Precorrin 3B <=> S-Adenosyl-L-homocysteine + Precorrin 4 (R05180, EC 2.1.1.131). Catalysed by precorrin-3B C17-methyltransferase / cobalt-factor III methyltransferase: D1868_03600.
5) Precorrin 4 => Precorrin 5. S-Adenosyl-L-methionine + Precorrin 4 <=> S-Adenosyl-L-homocysteine + Precorrin 5 (R05181, EC 2.1.1.133). Catalysed by precorrin-4/cobalt-precorrin-4 C11-methyltransferase: cobM.
6) Precorrin 5 => Precorrin 6X. Reaction R05219. No gene is listed for this step.
7) Precorrin 6X => Precorrin 6Y. Reaction R05150. No gene is listed for this step.
8) Precorrin 6Y => Precorrin 8X. Reaction R05149. No gene is listed for this step.
9) Precorrin 8X <=> Hydrogenobyrinate (R05177, EC 5.4.99.61). Catalysed by precorrin-8X/cobalt-precorrin-8 methylmutase: D1868_03605.
10) Hydrogenobyrinate => Hydrogenobyrinate a,c diamide. Hydrogenobyrinate + 2 L-Glutamine + 2 ATP + 2 H2O <=> Hydrogenobyrinate a,c diamide + 2 Orthophosphate + 2 L-Glutamate + 2 ADP (R05224, EC 6.3.5.9). Catalysed by cobyrinic acid a,c-diamide synthase: D1868_02480.
11) Hydrogenobyrinate a,c diamide => Cob(II)yrinate a,c diamide. Reaction R05227. No gene is listed for this step.

Cobalamin biosynthesis, cobyrinate a,c-diamide => cobalamin (module M00122, partly present)
1) Cob(II)yrinate a,c diamide => Adenosyl cobyrinate a,c diamide. 2 ATP + 2 Cob(II)yrinate a,c diamide + [Reduced NADPH---hemoprotein reductase] <=> 2 Triphosphate + 2 Adenosyl cobyrinate a,c diamide + [Oxidized NADPH---hemoprotein reductase] (R12184, EC 2.5.1.17). Catalysed by cob(I)alamin adenosyltransferase: D1868_05230, D1868_09060.
2) Adenosyl cobyrinate a,c diamide => Adenosyl cobyrinate hexaamide. Adenosyl cobyrinate a,c diamide + 4 L-Glutamine + 4 ATP + 4 H2O <=> Adenosyl cobyrinate hexaamide + 4 L-Glutamate + 4 Orthophosphate + 4 ADP (R05225, EC 6.3.5.10). Catalysed by adenosylcobyric acid synthase: D1868_08585.
3) Adenosyl cobyrinate hexaamide => Adenosyl cobinamide. ATP + Adenosyl cobyrinate hexaamide + (R)-1-Aminopropan-2-ol <=> ADP + Orthophosphate + Adenosyl cobinamide (R07302, EC 6.3.1.10). Catalysed by adenosylcobinamide-phosphate synthase: D1868_08575.
4) Adenosyl cobinamide => Adenosyl cobinamide phosphate. Reaction R05221 or R06558. No gene is listed for this step.
Alternative to steps 3-4: Adenosyl cobyrinate hexaamide => Adenosyl cobinamide phosphate. Adenosyl cobyrinate hexaamide + D-1-Aminopropan-2-ol O-phosphate + ATP <=> Adenosyl cobinamide phosphate + ADP + Orthophosphate (R06529, EC 6.3.1.10). Catalysed by adenosylcobinamide-phosphate synthase: D1868_08575.
5) Adenosyl cobinamide phosphate => Adenosine-GDP-cobinamide. Reaction R05222. No gene is listed for this step.
6) New starting compound: Dimethylbenzimidazole => N1-(5-Phospho-alpha-D-ribosyl)-5,6-dimethylbenzimidazole. Reaction R04148. No gene is listed for this step.
7) N1-(5-Phospho-alpha-D-ribosyl)-5,6-dimethylbenzimidazole => alpha-Ribazole. Reaction R04594. No gene is listed for this step.
8) Adenosine-GDP-cobinamide + alpha-Ribazole => Cobamide coenzyme. Cobamide coenzyme + GMP <=> Adenosine-GDP-cobinamide + alpha-Ribazole (R05223, EC 2.7.8.26). Catalysed by adenosylcobinamide-GDP ribazoletransferase: D1868_08580.

Riboflavin biosynthesis, fungi, GTP => riboflavin/FMN/FAD (module M00911, partly present)
1) GTP => 2,5-Diamino-6-(5-phospho-D-ribosylamino)pyrimidin-4(3H)-one. Reaction R00425. No gene is listed for this step.
2) 2,5-Diamino-6-(5-phospho-D-ribosylamino)pyrimidin-4(3H)-one => 2,5-Diamino-6-(5-phospho-D-ribitylamino)pyrimidin-4(3H)-one. 2,5-Diamino-6-(5-phospho-D-ribosylamino)pyrimidin-4(3H)-one + NADH + H+ <=> 2,5-Diamino-6-(5-phospho-D-ribitylamino)pyrimidin-4(3H)-one + NAD+ (R09375, EC 1.1.1.302). Catalysed by 2,5-diamino-6-(ribosylamino)-4(3H)-pyrimidinone 5'-phosphate reductase: D1868_01755. Alternatively: 2,5-Diamino-6-(5-phospho-D-ribosylamino)pyrimidin-4(3H)-one + NADPH + H+ <=> 2,5-Diamino-6-(5-phospho-D-ribitylamino)pyrimidin-4(3H)-one + NADP+ (R09376, EC 1.1.1.302). Catalysed by 2,5-diamino-6-(ribosylamino)-4(3H)-pyrimidinone 5'-phosphate reductase: D1868_01755.
3) 2,5-Diamino-6-(5-phospho-D-ribitylamino)pyrimidin-4(3H)-one => 5-Amino-6-(5'-phospho-D-ribitylamino)uracil. Reaction R09377. No gene is listed for this step.
4) 5-Amino-6-(5'-phospho-D-ribitylamino)uracil => 5-Amino-6-(1-D-ribitylamino)uracil. Reaction R07280. No gene is listed for this step.
5) New starting compound: D-Ribulose 5-phosphate => L-3,4-Dihydroxybutan-2-one 4-phosphate. D-Ribulose 5-phosphate <=> L-3,4-Dihydroxybutan-2-one 4-phosphate + Formate (R07281, EC 4.1.99.12). Catalysed by 3,4-dihydroxy 2-butanone 4-phosphate synthase: D1868_02470.
6) 5-Amino-6-(1-D-ribitylamino)uracil + L-3,4-Dihydroxybutan-2-one 4-phosphate => 6,7-Dimethyl-8-(D-ribityl)lumazine. 5-Amino-6-(1-D-ribitylamino)uracil + L-3,4-Dihydroxybutan-2-one 4-phosphate <=> 6,7-Dimethyl-8-(D-ribityl)lumazine + 2 H2O + Orthophosphate (R04457, EC 2.5.1.78). Catalysed by 6,7-dimethyl-8-ribityllumazine synthase: D1868_02460.
7) 6,7-Dimethyl-8-(D-ribityl)lumazine => Riboflavin. 2 6,7-Dimethyl-8-(D-ribityl)lumazine <=> Riboflavin + 5-Amino-6-(1-D-ribitylamino)uracil (R00066, EC 2.5.1.9). Catalysed by riboflavin synthase: D1868_02465.
8) Riboflavin => FMN. Reaction R00549. No gene is listed for this step.
9) FMN => FAD. Reaction R00161. No gene is listed for this step.

Coenzyme A biosynthesis, archaea, 2-oxoisovalerate => 4-phosphopantoate => CoA (module M00914, partly present)
1) 3-Methyl-2-oxobutanoic acid => 2-Dehydropantoate. 5,10-Methylenetetrahydrofolate + 3-Methyl-2-oxobutanoic acid + H2O <=> Tetrahydrofolate + 2-Dehydropantoate (R01226, EC 2.1.2.11). Catalysed by 3-methyl-2-oxobutanoate hydroxymethyltransferase: panB (D1868_07830).
2) 2-Dehydropantoate => (R)-Pantoate. Reaction R02472. No gene is listed for this step.
3) (R)-Pantoate => (R)-4-Phosphopantoate. ATP + (R)-Pantoate <=> ADP + (R)-4-Phosphopantoate (R09378, EC 2.7.1.169). Catalysed by pantoate kinase: D1868_07820.
4) (R)-4-Phosphopantoate => D-4'-Phosphopantothenate. ATP + (R)-4-Phosphopantoate + beta-Alanine <=> AMP + Diphosphate + D-4'-Phosphopantothenate (R09379, EC 6.3.2.36). Catalysed by 4-phosphopantoate---beta-alanine ligase: D1868_07825.
5) D-4'-Phosphopantothenate => (R)-4'-Phosphopantothenoyl-L-cysteine. CTP + D-4'-Phosphopantothenate + L-Cysteine <=> CMP + Diphosphate + (R)-4'-Phosphopantothenoyl-L-cysteine (R04231, EC 6.3.2.5). Catalysed by phosphopantothenoylcysteine decarboxylase / phosphopantothenate---cysteine ligase: coaBC (D1868_01020).
6) (R)-4'-Phosphopantothenoyl-L-cysteine => Pantetheine 4'-phosphate. (R)-4'-Phosphopantothenoyl-L-cysteine <=> Pantetheine 4'-phosphate + CO2 (R03269, EC 4.1.1.36). Catalysed by phosphopantothenoylcysteine decarboxylase / phosphopantothenate---cysteine ligase: coaBC.
7) Pantetheine 4'-phosphate => Dephospho-CoA. Reaction R03035. No gene is listed for this step.
8) Dephospho-CoA => CoA. GTP + Dephospho-CoA <=> GDP + CoA (R12608, EC 2.7.1.237). Catalysed by GTP-dependent dephospho-CoA kinase: D1868_02535.

NAD biosynthesis, aspartate => quinolinate => NAD (module M00115, partly present)
1) L-Aspartate => Iminoaspartate. L-Aspartate + Oxygen <=> Iminoaspartate + Hydrogen peroxide (R00481, EC 1.4.3.16). Catalysed by L-aspartate oxidase: D1868_01285.
2) Iminoaspartate => Quinolinate. Quinolinate + 2 H2O + Orthophosphate <=> Iminoaspartate + Glycerone phosphate (R04292, EC 2.5.1.72). Catalysed by quinolinate synthase: nadA (D1868_09245).
3) Quinolinate => Nicotinate D-ribonucleotide. Nicotinate D-ribonucleotide + Diphosphate + CO2 <=> Quinolinate + 5-Phospho-alpha-D-ribose 1-diphosphate (R03348, EC 2.4.2.19). Catalysed by nicotinate-nucleotide pyrophosphorylase (carboxylating): nadC (D1868_01295).
4) Nicotinate D-ribonucleotide => Deamino-NAD+. Reaction R03005. No gene is listed for this step.
5) Deamino-NAD+ => NAD+. ATP + Deamino-NAD+ + Ammonia <=> AMP + Diphosphate + NAD+ (R00189, EC 6.3.1.5). Catalysed by NAD+ synthase: D1868_09175.

Heme biosynthesis, archaea, siroheme => heme (module M00847, partly present)
1) Siroheme => 12,18-Didecarboxysiroheme. Reaction R12000. No gene is listed for this step.
2) 12,18-Didecarboxysiroheme <=> Fe-coproporphyrin III (R12001). Catalysed by Fe-coproporphyrin III synthase: D1868_01310.
3) Fe-coproporphyrin III => Heme. Fe-coproporphyrin III + 2 S-Adenosyl-L-methionine <=> Heme + 2 CO2 + 2 5'-Deoxyadenosine + 2 L-Methionine (R12002, EC 1.3.98.6). Catalysed by AdoMet-dependent heme synthase: D1868_01315.

Further reactions
L-Glutamate => L-Glutamyl-tRNA(Glu). tRNA(Glu) + L-Glutamate + ATP <=> L-Glutamyl-tRNA(Glu) + Diphosphate + AMP (R05578, EC 6.1.1.17). Catalysed by glutamyl-tRNA synthetase: D1868_05045.
3-Ketoglutaryl-[acp] methyl ester => 3-Hydroxyglutaryl-[acp] methyl ester. 3-Ketoglutaryl-[acp] methyl ester + NADPH + H+ <=> 3-Hydroxyglutaryl-[acp] methyl ester + NADP+ (R10116, EC 1.1.1.100). Catalysed by 3-oxoacyl-[acyl-carrier protein] reductase: D1868_00715, D1868_03555, D1868_04285.
3-Ketopimeloyl-[acp] methyl ester => 3-Hydroxypimeloyl-[acp] methyl ester. 3-Ketopimeloyl-[acp] methyl ester + NADPH + H+ <=> 3-Hydroxypimeloyl-[acp] methyl ester + NADP+ (R10120, EC 1.1.1.100). Catalysed by 3-oxoacyl-[acyl-carrier protein] reductase: D1868_00715, D1868_03555, D1868_04285.
Adenylyl-[sulfur-carrier protein] => Thiocarboxy-[sulfur-carrier protein]. [Enzyme]-S-sulfanylcysteine + Adenylyl-[sulfur-carrier protein] + Reduced acceptor <=> AMP + Thiocarboxy-[sulfur-carrier protein] + [Enzyme]-cysteine + Acceptor (R07461, EC 2.8.1.4). Catalysed by tRNA uracil 4-sulfurtransferase: D1868_08830.
1,4-Dihydroxy-2-naphthoate + all-trans-Polyprenyl diphosphate => Demethylmenaquinol. all-trans-Polyprenyl diphosphate + 1,4-Dihydroxy-2-naphthoate <=> Demethylmenaquinol + Diphosphate + CO2 (R10757, EC 2.5.1.74). Catalysed by 1,4-dihydroxy-2-naphthoate polyprenyltransferase: D1868_07210.
Demethylmenaquinol => Menaquinol. Demethylmenaquinol + S-Adenosyl-L-methionine <=> Menaquinol + S-Adenosyl-L-homocysteine (R09736, EC 2.1.1.163). Catalysed by demethylmenaquinone methyltransferase / 2-methoxy-6-polyprenyl-1,4-benzoquinol methylase: D1868_07330.
4-Hydroxybenzoate + all-trans-Polyprenyl diphosphate => 4-Hydroxy-3-polyprenylbenzoate. all-trans-Polyprenyl diphosphate + 4-Hydroxybenzoate <=> 4-Hydroxy-3-polyprenylbenzoate + Diphosphate (R05000, EC 2.5.1.39). Catalysed by 4-hydroxybenzoate polyprenyltransferase: ubiA (D1868_08945).
4-Hydroxy-3-polyprenylbenzoate => 2-Polyprenylphenol. 2-Polyprenylphenol + CO2 <=> 4-Hydroxy-3-polyprenylbenzoate (R04985, EC 4.1.1.98). Catalysed by 4-hydroxy-3-polyprenylbenzoate decarboxylase: D1868_04530; flavin prenyltransferase: D1868_02635.
2-Methoxy-6-all-trans-polyprenyl-1,4-benzoquinol => 5-Methoxy-2-methyl-3-(all-trans-polyprenyl)benzene-1,4-diol. S-Adenosyl-L-methionine + 2-Methoxy-6-all-trans-polyprenyl-1,4-benzoquinol <=> S-Adenosyl-L-homocysteine + 5-Methoxy-2-methyl-3-(all-trans-polyprenyl)benzene-1,4-diol (R09737, EC 2.1.1.201). Catalysed by demethylmenaquinone methyltransferase / 2-methoxy-6-polyprenyl-1,4-benzoquinol methylase: D1868_07330.
D-Mannose 1-phosphate => GDP-mannose. GTP + D-Mannose 1-phosphate <=> Diphosphate + GDP-mannose (R00885, EC 2.7.7.13). Catalysed by mannose-1-phosphate guanylyltransferase: D1868_08295.
(2R)-3-Sulfolactate => 3-Sulfopyruvate. (2R)-3-Sulfolactate + NAD+ <=> 3-Sulfopyruvate + NADH + H+ (R07136, EC 1.1.1.337). Catalysed by L-2-hydroxycarboxylate dehydrogenase (NAD+): D1868_06535.
Tetrahydrofolate => 5,10-Methylenetetrahydrofolate. 5,10-Methylenetetrahydrofolate + Glycine + H2O <=> Tetrahydrofolate + L-Serine (R00945, EC 2.1.2.1). Catalysed by glycine hydroxymethyltransferase: D1868_04875.
D-Ribose 5-phosphate + D-Glyceraldehyde 3-phosphate + L-Glutamine => Pyridoxal phosphate. D-Ribose 5-phosphate + D-Glyceraldehyde 3-phosphate + L-Glutamine <=> Pyridoxal phosphate + L-Glutamate + 3 H2O + Orthophosphate (R10089, EC 4.3.3.6). Catalysed by pyridoxal 5'-phosphate synthase pdxS subunit: pdxS (D1868_05150); pyridoxal 5'-phosphate synthase pdxT subunit: pdxT (D1868_05155).
Heme => Heme O. Heme + H2O + trans,trans-Farnesyl diphosphate <=> Heme O + Diphosphate (R07411, EC 2.5.1.141). Catalysed by heme o synthase: D1868_05555.
GTP => 7,8-Dihydroneopterin 3'-triphosphate. GTP + H2O <=> 7,8-Dihydroneopterin 3'-triphosphate + Formate (R00424, EC 3.5.4.16). Catalysed by GTP cyclohydrolase IA: folE (D1868_02905).
7,8-Dihydroneopterin 3'-triphosphate => 6-Pyruvoyltetrahydropterin. 7,8-Dihydroneopterin 3'-triphosphate <=> 6-Pyruvoyltetrahydropterin + Triphosphate (R04286, EC 4.2.3.12). Catalysed by 6-pyruvoyltetrahydropterin/6-carboxytetrahydropterin synthase: D1868_07900.
4-Methyl-5-(2-phosphooxyethyl)thiazole + 4-Amino-5-hydroxymethyl-2-methylpyrimidine diphosphate => Thiamin monophosphate. 4-Amino-5-hydroxymethyl-2-methylpyrimidine diphosphate + 4-Methyl-5-(2-phosphooxyethyl)thiazole <=> Diphosphate + Thiamin monophosphate (R03223, EC 2.5.1.3). Catalysed by hydroxymethylpyrimidine kinase / phosphomethylpyrimidine kinase / thiamine-phosphate diphosphorylase: thiD; thiamine-phosphate diphosphorylase: D1868_08915.
NAD+ => NADP+. ATP + NAD+ <=> ADP + NADP+ (R00104, EC 2.7.1.23). Catalysed by NAD+ kinase: D1868_09270.
6-Hydroxymethyl-7,8-dihydropterin diphosphate => N-[(7,8-Dihydropterin-6-yl)methyl]-4-(beta-D-ribofuranosyl)aniline 5'-phosphate. 6-Hydroxymethyl-7,8-dihydropterin diphosphate + 4-(beta-D-Ribofuranosyl)aniline 5'-phosphate <=> N-[(7,8-Dihydropterin-6-yl)methyl]-4-(beta-D-ribofuranosyl)aniline 5'-phosphate + Diphosphate (R10339, EC 2.5.1.105). Catalysed by 7,8-dihydropterin-6-yl-methyl-4-(beta-D-ribofuranosyl)aminobenzene 5'-phosphate synthase: D1868_07255.
Thiamine => 5-(2-Hydroxyethyl)-4-methylthiazole + 4-Amino-5-hydroxymethyl-2-methylpyrimidine. Thiamine + H2O <=> 4-Amino-5-hydroxymethyl-2-methylpyrimidine + 5-(2-Hydroxyethyl)-4-methylthiazole + H+ (R02133, EC 3.5.99.2). Catalysed by thiaminase (transcriptional activator TenA): tenA (D1868_04000), D1868_07490.
4-Amino-5-hydroxymethyl-2-methylpyrimidine => 4-Amino-2-methyl-5-(phosphooxymethyl)pyrimidine. ATP + 4-Amino-5-hydroxymethyl-2-methylpyrimidine <=> ADP + 4-Amino-2-methyl-5-(phosphooxymethyl)pyrimidine (R03471, EC 2.7.1.49). Catalysed by hydroxymethylpyrimidine kinase / phosphomethylpyrimidine kinase / thiamine-phosphate diphosphorylase: thiD.
Enzyme N6-(dihydrolipoyl)lysine <=> Enzyme N6-(lipoyl)lysine. Enzyme N6-(dihydrolipoyl)lysine + NAD+ <=> Enzyme N6-(lipoyl)lysine + NADH + H+ (R07618, EC 1.8.1.4). Catalysed by dihydrolipoyl dehydrogenase: D1868_04040, D1868_05395, D1868_09990, D1868_10080.
L-Methionine => S-Adenosyl-L-methionine. Orthophosphate + Diphosphate + S-Adenosyl-L-methionine <=> ATP + L-Methionine + H2O (R00177, EC 2.5.1.6). Catalysed by S-adenosylmethionine synthetase: D1868_00950.
Nicotinate => Nicotinate D-ribonucleotide. Nicotinate D-ribonucleotide + Diphosphate + ADP + Orthophosphate <=> Nicotinate + 5-Phospho-alpha-D-ribose 1-diphosphate + ATP + H2O + H+ (R01724, EC 6.3.4.21). Catalysed by nicotinate phosphoribosyltransferase: D1868_02955.
Cob(I)alamin => Cobamide coenzyme. ATP + Cob(I)alamin <=> Triphosphate + Cobamide coenzyme (R01492, EC 2.5.1.17). Catalysed by cob(I)alamin adenosyltransferase: D1868_05230, D1868_09060.
Reduced FMN => Dimethylbenzimidazole. Reduced FMN + Oxygen <=> Dimethylbenzimidazole + D-Erythrose 4-phosphate + H2O (R09083, EC 1.13.11.79). Catalysed by 5,6-dimethylbenzimidazole synthase: bluB (D1868_01125).
Octanoic acid => [Lipoyl-carrier protein E2]-N6-octanoyl-L-lysine. ATP + Octanoic acid + Lipoyl-carrier protein E2 <=> [Lipoyl-carrier protein E2]-N6-octanoyl-L-lysine + AMP + Diphosphate (R12429, EC 6.3.1.20). Catalysed by lipoate---protein ligase: D1868_09905, D1868_09945, D1868_10085.

Modules complete in this genome
Adenine ribonucleotide biosynthesis, IMP => ADP,ATP (M00049)
De novo pyrimidine biosynthesis, glutamine (+ PRPP) => UMP (M00051)
Pyrimidine ribonucleotide biosynthesis, UMP => UDP/UTP,CDP/CTP (M00052)
Molybdenum cofactor biosynthesis, GTP => molybdenum cofactor (M00880)
Pyridoxal phosphate biosynthesis, R5P + glyceraldehyde-3P + glutamine => pyridoxal-P (M00916)
Thiamine biosynthesis, archaea, AIR (+ NAD+) => TMP/TPP (M00896)
